Pathway: Sulfur cycle - Corynebacterium matruchotii
KEGG pathway cmat01320
Organism: Corynebacterium matruchotii (Prokaryotes > Bacteria > Actinomycetota > Corynebacterium)
Genes are placed on KEGG's reference pathway by orthology. The organism may not use every step.
Only part of this genome's gene assignments is listed here.
Class: Pathway map

Sulfur is one of the six most common chemical elements CHNOPS that constitute living organisms. This map shows a biogeochemical cycle of sulfur compounds and how different microorganisms are responsible for chemical transformations under different environments including atmospheric, hydrospheric and lithospheric environments. Details of chemical reactions and responsible enzymes are shown in map00920 for Sulfur metabolism. Here chemical transformations are represented by KEGG modules, including sulfur reduction from elemental sulfur to hydrogen sulfide by sulfur-reducing bacteria and archaea, sulfide oxidation from hydrogen sulfide to elemental sulfur by sulfur-oxidizing phototrophs, sulfur oxidataion from thiosulfate to sulfate by sulfur-oxidizing chemotrophs, dissimilatory sulfate reduction by sulfate-reducing bacteria and archaea, and assimilatory sulfate reduction by both prokaryotes and eukaryotes excluding animals.

Assimilatory sulfate reduction, sulfate => H2S (module M00176, partly present):
1) Sulfate => Adenylyl sulfate. ATP + Sulfate <=> Diphosphate + Adenylyl sulfate (R00529, EC 2.7.7.4). Catalysed by sulfate adenylyltransferase subunit 1: HBA49_05625; sulfate adenylyltransferase subunit 2: HBA49_05630.
2) Adenylyl sulfate => 3'-Phosphoadenylyl sulfate. Reaction R00509.
3) 3'-Phosphoadenylyl sulfate => Sulfite. Thioredoxin + 3'-Phosphoadenylyl sulfate <=> Thioredoxin disulfide + Sulfite + Adenosine 3',5'-bisphosphate (R02021, EC 1.8.4.8). Catalysed by phosphoadenosine phosphosulfate reductase: HBA49_05635.
4) Sulfite => Hydrogen sulfide. Hydrogen sulfide + 6 Oxidized ferredoxin + 3 H2O <=> Sulfite + 6 Reduced ferredoxin + 6 H+ (R00859, EC 1.8.7.1). Catalysed by sulfite reductase (ferredoxin): HBA49_05645.

Further reactions:
- Hydrogen sulfide => L-Cysteine. O-Acetyl-L-serine + Hydrogen sulfide <=> L-Cysteine + Acetate (R00897, EC 2.5.1.47). Catalysed by cysteine synthase: cysK (HBA49_04265).

Modules complete in this genome:
- Cysteine biosynthesis, serine => cysteine (M00021)
